Cardiolipin Biosynthesis CL(10:0/i-15:0/i-21:0/i-21:0) (PW183339)

Organism: Homo sapiens
Category: Metabolic

Summary
Cardiolipin (CL) is an important component of the inner mitochondrial membrane where it constitutes about 20% of the total lipid composition. It is essential for the optimal function of numerous enzymes that are involved in mitochondrial energy metabolism (Wikipedia). Cardiolipin biosynthesis occurs mainly in the mitochondria, but there also exists an alternative synthesis route for CDP-diacylglycerol that takes place in the endoplasmic reticulum. This second route may supplement this pathway. All membrane-localized enzymes are coloured dark green in the image. First, dihydroxyacetone phosphate (or glycerone phosphate) from glycolysis is used by the cytosolic enzyme glycerol-3-phosphate dehydrogenase [NAD(+)] to synthesize sn-glycerol 3-phosphate. Second, the mitochondrial outer membrane enzyme glycerol-3-phosphate acyltransferase esterifies an acyl-group to the sn-1 position of sn-glycerol 3-phosphate to form 1-acyl-sn-glycerol 3-phosphate (lysophosphatidic acid or LPA). Third, the enzyme 1-acyl-sn-glycerol-3-phosphate acyltransferase converts LPA into phosphatidic acid (PA or 1,2-diacyl-sn-glycerol 3-phosphate) by esterifying an acyl-group to the sn-2 position of the glycerol backbone. PA is then transferred to the inner mitochondrial membrane to continue cardiolipin synthesis. Fourth, magnesium-dependent phosphatidate cytidylyltransferase catalyzes the conversion of PA into CDP-diacylglycerol. Fifth, CDP-diacylglycerol--glycerol-3-phosphate 3-phosphatidyltransferase synthesizes phosphatidylglycerophosphate (PGP). Sixth, phosphatidylglycerophosphatase and protein-tyrosine phosphatase dephosphorylates PGP to form phosphatidylglycerol (PG). Last, cardiolipin synthase catalyzes the synthesis of cardiolipin by transferring a phosphatidyl group from a second CDP-diacylglycerol to PG. It requires a divalent metal cation cofactor.

Reactions among these elements
1. Dihydroxyacetone phosphate + NADH => Glycerol 3-phosphate + NAD; catalysed by Glycerol-3-phosphate dehydrogenase [NAD(+)], cytoplasmic (GPD1)
2. Decanoyl-CoA + Glycerol 3-phosphate => Coenzyme A + LysoPA(10:0/0:0); catalysed by Glycerol-3-phosphate acyltransferase (GPAM), glycerol-3-phosphate acyltransferase
3. LysoPA(10:0/0:0) + Isopentadecanoyl-CoA => Coenzyme A + PA(10:0/i-15:0); catalysed by 1-Acyl-sn-glycerol-3-phosphate acyltransferase epsilon

Proteins
Glycerol-3-phosphate dehydrogenase [NAD(+)], cytoplasmic (GPD1, P21695); 1-Acyl-sn-glycerol-3-phosphate acyltransferase epsilon (AGPAT5, Q9NUQ2); Phosphatidate cytidylyltransferase 2 (CDS2, O95674); CDP-diacylglycerol--glycerol-3-phosphate 3-phosphatidyltransferase, mitochondrial (PGS1, Q32NB8); Phosphatidylglycerophosphatase and protein-tyrosine phosphatase 1 (PTPMT1, Q8WUK0); Cardiolipin synthase (CRLS1, Q9UJA2); Glycerol-3-phosphate acyltransferase

Genes in the diagram
GPAM

Metabolites
CDP-DG(i-21:0/i-21:0); Coenzyme A; Cytidine monophosphate; Cytidine triphosphate; Decanoyl-CoA; Dihydroxyacetone phosphate; Glycerol 3-phosphate; Hydrogen Ion; Isopentadecanoyl-CoA; LysoPA(10:0/0:0); NAD; NADH; PA(10:0/i-15:0); PG(16:0/16:0); Phosphate; Pyrophosphate; Water

References
PMID 16678169, PMID 21173190, PMID 22409430, PMID 18238778